One subsystem of Generic genome-scale metabolic model of Homo sapiens (QuantitativeBiology/ai-hackathon-humangem), a genome-scale metabolic model of Homo sapiens: 3 reactions and 3 genes.

1. Heme Oxygenase 1, EC 1.14.14.18
   5 H+ + heme + 3 NADPH + 3 O2 → biliverdin + CO + Fe2+ + 3 H2O + 3 NADP+  (cytosol)
   Genes: HMOX1 or HMOX2
   Evidence: PMID 16356137
   MetaNetX MNXR100681

2. Bilirubin Di-Glucuronide Production, EC 2.4.1.17
   bilirubin-monoglucuronoside + UDP-glucuronate → bilirubin-bisglucuronoside + UDP  (endoplasmic reticulum)
   Genes: UGT1A8
   Evidence: PMID 6806320, 19880533
   MetaNetX MNXR154864

3. UDP-Glucuronosyltransferase 1-10 Precursor, Cytosol
   bilirubin + UDP-glucuronate ⇌ bilirubin-monoglucuronoside + UDP  (cytosol)
   Evidence: PMID 21749716
   MetaNetX MNXR124667

Genes: HMOX1, HMOX2, UGT1A8

Subsystem: Heme degradation